Arginine and proline metabolism in Saccharomyces cerevisiae S288C
Subsystem of Model Exported from COBRA Toolbox (hongzhonglu/yeast_GEM_multi_omics_analysis), a genome-scale metabolic model of Saccharomyces cerevisiae S288C. It holds 21 reactions and 13 genes.

1. adenosylmethionine decarboxylase
   H+ + S-adenosyl-L-methionine → CO2 + S-adenosylmethioninamine  (cytoplasm)
   Genes: SPE2

2. spermidine synthase
   putrescine + S-adenosylmethioninamine → 5'-S-methyl-5'-thioadenosine + H+ + spermidine  (cytoplasm)
   Genes: SPE3

3. deoxyhypusine synthase, cytosolic/mitochondrial
   H2O + spermidine + ubiquinone-6 → 4-aminobutanal + trimethylenediamine + ubiquinol-6  (cytoplasm)
   Genes: DYS1

4. 4-Aminobutyraldehyde:NAD+ oxidoreductase
   4-aminobutanal + H2O + NADP(+) ⇌ gamma-aminobutyrate + 2 H+ + NADPH  (cytoplasm)
   Genes: HFD1
   Note: added after new annotation (PR #142)

5. 4-aminobutanal:NAD+ 1-oxidoreductase; 4-aminobutyraldehyde:NAD+ oxidoreductase
   4-aminobutanal + H2O + NAD → gamma-aminobutyrate + 2 H+ + NADH  (cytoplasm)
   Genes: HFD1
   Note: added after new annotation (PR #142)

6. spermine synthase
   S-adenosylmethioninamine + spermidine → 5'-S-methyl-5'-thioadenosine + H+ + spermine  (cytoplasm)
   Genes: SPE4

7. poylamine oxidase
   H2O + oxygen + spermine → 3-aminopropanal + hydrogen peroxide + spermidine  (cytoplasm)
   Genes: FMS1

8. spermidine acetyltransferase
   acetyl-CoA + spermidine → CoA + H+ + N(1)-acetylspermidine  (cytoplasm)

9. diamine transaminase
   acetyl-CoA + spermine → CoA + H+ + N(1)-acetylspermine  (cytoplasm)
   Genes: PAA1

10. Aminobutyraldehyde dehydrogenase
   4-aminobutanal + H2O + NAD → gamma-aminobutyrate + 2 H+ + NADH  (cytoplasm)
   Genes: ALD4

11. L-erythro-4-hydroxyglutamate:2-oxoglutarate aminotransferase
   2-oxoglutarate + erythro-4-hydroxy-L-glutamic acid → 4-hydroxy-2-oxoglutarate + L-glutamate  (cytoplasm)
   Genes: AAT2

12. glutamate 5-kinase
   ATP + L-glutamate → ADP + L-gamma-glutamyl phosphate  (cytoplasm)
   Genes: PRO1

13. glutamate-5-semialdehyde dehydrogenase
   H+ + L-gamma-glutamyl phosphate + NADPH → L-glutamic 5-semialdehyde + NADP(+) + phosphate  (cytoplasm)
   Genes: PRO2

14. L-glutamate 5-semialdehyde dehydratase
   L-glutamic 5-semialdehyde ⇌ 1-pyrroline-5-carboxylate + H+ + H2O  (cytoplasm)

15. pyrroline-5-carboxylate reductase
   1-pyrroline-5-carboxylate + 2 H+ + NADPH → L-proline + NADP(+)  (cytoplasm)
   Genes: PRO3

16. L-erythro-4-hydroxyglutamate:2-oxoglutarate aminotransferase
   2-oxoglutarate + erythro-4-hydroxy-L-glutamic acid → 4-hydroxy-2-oxoglutarate + L-glutamate  (cytoplasm)
   Genes: AAT2

17. ornithine decarboxylase
   H+ + ornithine → CO2 + putrescine  (cytoplasm)
   Genes: SPE1

18. L-1-pyrroline-3-hydroxy-5-carboxylate spontaneous conversion to L-4-hydroxyglutamate semialdehyde
   1-pyrroline-3-hydroxy-5-carboxylic acid + H+ + H2O → L-4-hydroxyglutamic semialdehyde  (cytoplasm)

19. N4-Acetylaminobutanal:NAD+ oxidoreductase
   H2O + NAD + N4-Acetylaminobutanal ⇌ 2 H+ + NADH + 4-Acetamidobutanoate  (cytoplasm)
   Genes: HFD1
   Note: added after new annotation (PR #142)

20. R07420
   N-phosphocreatine → phosphate + creatinine  (cytoplasm)

21. ATP:L-arginine Nomega-phosphotransferase
   ADP + H+ + N(omega)-phospho-L-arginine ⇌ ATP + L-arginine  (cytoplasm)